One subsystem of bh1_transposed_filled_constrained (YahyaFarooqi/AntiGEM), a genome-scale metabolic model of Bacillus subtilis subsp. subtilis str. 168: 9 reactions and 11 genes.
The model file names no subsystems; reactions are grouped by the subsystem or pathway that their identifiers have in BiGG, VMH, KEGG or MetaCyc, so a group may be only a fragment of its pathway.

1. Aspartate kinase, EC 2.7.2.4
   L-Aspartate + ATP ⇌ 4-Phospho-L-aspartate + ADP  (cytosol)
   Genes: dapG or lysCA or thrD

2. Aspartate-semialdehyde dehydrogenase, EC 1.2.1.11
   L-Aspartate 4-semialdehyde + NADP+ + Phosphate ⇌ 4-Phospho-L-aspartate + H+ + NADPH  (cytosol)
   Genes: asd

3. Diaminopimelate epimerase, EC 5.1.1.7
   LL-2,6-Diaminoheptanedioate ⇌ Meso-2,6-Diaminoheptanedioate  (cytosol)
   Genes: dapF

4. Diaminopimelate decarboxylase, EC 4.1.1.20
   Meso-2,6-Diaminoheptanedioate + H+ → CO2 + L-Lysine  (cytosol)
   Genes: lysA

5. Homoserine dehydrogenase (NADPH), EC 1.1.1.3
   L-Homoserine + NADP+ ⇌ L-Aspartate 4-semialdehyde + H+ + NADPH  (cytosol)
   Genes: hom

6. Dihydrodipicolinate synthase
   L-Aspartate 4-semialdehyde + Pyruvate → 2,3-Dihydrodipicolinate + 2 H2O + H+  (cytosol)
   Genes: dapA

7. Dihydrodipicolinate reductase (NADPH), EC 1.3.1.26
   2,3-Dihydrodipicolinate + H+ + NADPH → NADP+ + 2,3,4,5-Tetrahydrodipicolinate  (cytosol)
   Genes: dapB

8. Homoserine kinase, EC 2.7.1.39
   ATP + L-Homoserine → ADP + H+ + O-Phospho-L-homoserine  (cytosol)
   Genes: thrB

9. Threonine synthase, EC 4.2.3.1
   H2O + O-Phospho-L-homoserine → Phosphate + L-Threonine  (cytosol)
   Genes: thrC

Subsystem: Threonine and Lysine Metabolism